PS_utrecht_gapfilled_RCH2-fructose (NJPBioInfoProjects/bf768_final_project_psimiae_database): Lipopolysaccharide biosynthesis
Organism: an organism or community that the file does not name
18 reactions and 4 genes.
The model file names no subsystems; reactions are grouped by the subsystem or pathway that their identifiers have in BiGG, VMH, KEGG or MetaCyc, so a group may be only a fragment of its pathway.

- UDP-N-acetylglucosamine + H+ + HMA → UDP-3-O-(beta-hydroxymyristoyl)-N-acetylglucosamine + ACP in the cytosol. (R)-3-Hydroxytetradecanoly-[acyl-carrier-protein]:UDP-N-acetyl-glucosamine 3-O-(3-hydroxytetradecanoyl)transferase (EC 2.3.1.129), encoded by PS417_24515 and PS417_02105 and PS417_02110 and PS417_21435. Rhea 13926, 13928; KEGG R04567; MetaNetX MNXR105028.
- H2O + UDP-3-O-(beta-hydroxymyristoyl)-N-acetylglucosamine → UDP-3-O-(beta-hydroxymyristoyl)-D-glucosamine + Acetate in the cytosol. UDP-3-O-[(3R)-3-hydroxymyristoyl]-N-acetylglucosamine amidohydrolase (EC 3.5.1.108), no gene assigned. Rhea 25210, 25212; KEGG R04587; MetaNetX MNXR142041, MNXR105110.
- UDP-3-O-(beta-hydroxymyristoyl)-D-glucosamine + HMA → UDP-2,3-bis(3-hydroxytetradecanoyl)glucosamine + ACP in the cytosol. (3R)-3-hydroxymyristoyl-[acyl-carrier protein]:UDP-3-O-[(3R)-3-hydroxymyristoyl]-alpha-D-glucosamine N-acetyltransferase (EC 2.3.1.191), no gene assigned. Rhea 17818, 17820; KEGG R04550; MetaNetX MNXR138889, MNXR105007.
- UDP-2,3-bis(3-hydroxytetradecanoyl)glucosamine + Lipid X → Lipid A disaccharide + UDP in the cytosol. UDP-2,3-bis(3-hydroxytetradecanoyl)glucosamine:2,3-bis-(3-hydroxytetradecanoyl)-alpha-D-glucosaminyl-1-phosphate 2,3-bis(3-hydroxytetradecanoyl)-glucosaminyltransferase (EC 2.4.1.182), no gene assigned. Rhea 22671, 22669; KEGG R04606; MetaNetX MNXR101119.
- ATP + Lipid A disaccharide → H+ + ADP + Lipid IV(A) in the cytosol. ATP:2,3,2',3'-tetrakis(3-hydroxytetradecanoyl)-D-glucosaminyl-beta-D-1,6-glucosaminyl-alpha-phosphate 4-O'-phosphotransferase (EC 2.7.1.130), no gene assigned. Rhea 20701, 20703; KEGG R04657; MetaNetX MNXR104762.
- Lipid IV(A) + CMP-KDO → KDO-lipid IV(A) + CMP + H+ in the cytosol. CMP-3-deoxy-D-manno-oct-2-ulosonate:lipid IVA 3-deoxy-D-manno-oct-2-ulosonate transferase (EC 2.4.99.12), no gene assigned. Rhea 28067, 28069; KEGG R04658; MetaNetX MNXR101683.
- KDO-lipid IV(A) + CMP-KDO → kdo2-lipid iva + CMP + H+ in the cytosol. CMP-3-deoxy-D-manno-oct-2-ulosonate:(KDO)-lipid IVA 3-deoxy-D-manno-oct-2-ulosonate transferase (EC 2.4.99.13), no gene assigned. Rhea 28065, 28063; KEGG R06285, R05074; MetaNetX MNXR101684.
- kdo2-lipid iva + Dodecanoyl-ACP → Lauroyl-KDO2-lipid IV(A) + ACP in the cytosol. Endotoxin Synthesis (lauroyl transferase) (EC 2.3.1.-, 2.3.1.241), no gene assigned. Rhea 28443, 28445; KEGG R05146; MetaNetX MNXR109353, MNXR116017.
- Myristoyl-ACP + Lauroyl-KDO2-lipid IV(A) → ACP + kdo2-lipid a in the cytosol. Endotoxin Synthesis (myristoyl transferase) (EC 2.3.1.-), no gene assigned. Rhea 28441; KEGG R05075; MetaNetX MNXR109301.
- UDP-2,3-bis(3-hydroxytetradecanoyl)glucosamine + H2O → UMP + Lipid X + 2 H+ in the cytosol. UDP-2,3-bis[(3R)-3-hydroxymyristoyl]-alpha-D-glucosamine 2,3-bis[(3R)-3-hydroxymyristoyl]-beta-D-glucosaminyl 1-phosphate phosphohydrolase (EC 3.6.1.54), no gene assigned. Rhea 25216, 25214; KEGG R04549; MetaNetX MNXR105170.
- D-Arabinose5-phosphate + H2O + Phosphoenolpyruvate → Phosphate + 3-Deoxy-D-manno-octulosonate8-phosphate in the cytosol. phosphoenolpyruvate:D-arabinose-5-phosphate C-(1-carboxyvinyl)transferase (phosphate-hydrolysing, 2-carboxy-2-oxoethyl-forming) (EC 4.1.2.16, 2.5.1.55), no gene assigned. Rhea 14054, 14056; KEGG R03254; MetaNetX MNXR100934.
- H2O + 3-Deoxy-D-manno-octulosonate8-phosphate → KDO + Phosphate in the cytosol. 3-Deoxy-D-manno-octulosonate-8-phosphate 8-phosphohydrolase (EC 3.1.3.45), no gene assigned. Rhea 11501, 11503; KEGG R03350; MetaNetX MNXR100933, MNXR108110.
- CTP + KDO → CMP-KDO + PPi + H+ in the cytosol. CTP:3-deoxy-D-manno-octulosonate cytidylyltransferase (EC 2.7.7.38), no gene assigned. Rhea 23449, 23451; KEGG R03351; MetaNetX MNXR108111.
- Sedoheptulose7-phosphate → D-Glycero-D-manno-heptose7-phosphate in the cytosol. D-glycero-beta-D-manno-heptose-7-phosphate aldose-ketose-isomerase (EC 5.3.1.28), no gene assigned. Rhea 27492; KEGG R05645, R09768; MetaNetX MNXR104235, MNXR139387.
- ATP + D-Glycero-D-manno-heptose7-phosphate → H+ + ADP + D-Glycero-D-manno-heptose1-7-bisphosphate in the cytosol. ATP:D-glycero-beta-D-manno-heptose 7-phosphate 1-phosphotransferase (EC 2.7.1.167), no gene assigned. Rhea 27476; KEGG R05646; MetaNetX MNXR139388, MNXR109732.
- D-Glycero-D-manno-heptose1-7-bisphosphate + H2O → D-Glycero-D-manno-heptose1-phosphate + Phosphate in the cytosol. D-glycero-beta-D-manno-heptose 1,7-bisphosphate 7-phosphohydrolase (EC 3.1.3.82), no gene assigned. Rhea 28519, 28521; KEGG R05647; MetaNetX MNXR109733, MNXR142081.
- D-Glycero-D-manno-heptose1-phosphate + ATP → ADP-D-glycero-D-manno-heptose + PPi in the cytosol. ATP:D-glycero-beta-D-manno-heptose 1-phosphate adenylyltransferase (EC 2.7.7.70), no gene assigned. Rhea 27468, 27466; KEGG R05644; MetaNetX MNXR100378, MNXR138483.
- ADP-D-glycero-D-manno-heptose → ADP-L-glycero-D-manno-heptose in the cytosol. ADP-D-glycero-D-manno-heptose 6-epimerase (EC 5.1.3.20), no gene assigned. Rhea 17578, 17580; KEGG R05176; MetaNetX MNXR95551.